AGORA2 Helicobacter pylori Shi112: Lipopolysaccharide biosynthesis
Organism: Helicobacter pylori Shi112
31 reactions and 21 genes.
Reactions are grouped by the subsystem they have in other AGORA2 strains.

1. 3-deoxy-D-manno-octulosonic-acid 8-phosphate synthease, reversible (KDOPSr), EC 2.5.1.55
   D-Arabinose 5-phosphate + H2O + Phosphoenolpyruvate <=> 3-Deoxy-D-manno-octulosonate 8-phosphate + phosphate  (cytoplasm)
   Genes: HPSH112_RS00015

2. 3-deoxy-manno-octulosonate-8-phosphatase (KDOPP), EC 3.1.3.45
   H2O + 3-Deoxy-D-manno-octulosonate 8-phosphate => 3-Deoxy-D-manno-2-octulosonate + phosphate  (cytoplasm)
   Genes: WP_000593764.1 or HPSH112_RS07960

3. 3-deoxy-manno-octulosonate cytidylyltransferase (KDOCT2), EC 2.7.7.38
   CTP + 3-Deoxy-D-manno-2-octulosonate => CMP-3-deoxy-D-manno-octulosonate + Diphosphate  (cytoplasm)
   Genes: HPSH112_RS01400 or WP_000584031.1 or WP_000656910.1 or HPSH112_RS01115

4. 3-deoxy-D-manno-octulosonic acid transferase (CDOSKT), EC 2.4.99.13
   CMP-3-deoxy-D-manno-octulosonate + KDO-lipid IV(A) <=> CMP + H+ + KDO(2)-lipid IV(A)  (cytoplasm)

5. Endotoxin Synthesis (lauroyl transferase) (EDTXS1), EC 2.3.1.-
   Dodecanoyl-ACP (n-C12:0ACP) + KDO(2)-lipid IV(A) => acyl carrier protein + KDO(2)-lipid IV(A) with laurate  (cytoplasm)
   Genes: HPSH112_RS01650

6. Endotoxin Synthesis (myristoyl transferase) (EDTXS2), EC 2.3.1.-
   KDO(2)-lipid IV(A) with laurate + Myristoyl-ACP (n-C14:0ACP) => acyl carrier protein + KDO(2)-lipid (A)  (cytoplasm)

7. heptosyltransferase I (LPS core synthesis) (HEPT1), EC 2.4.1.-
   ADP-L-glycero-D-manno-heptose + KDO(2)-lipid (A) => ADP + H+ + heptosyl-kdo2-lipidA  (cytoplasm)
   Genes: HPSH112_RS01645 or WP_000684655.1

8. heptosyltransferase II (LPS core synthesis) (HEPT2), EC 2.4.1.-
   ADP-L-glycero-D-manno-heptose + heptosyl-kdo2-lipidA => ADP + H+ + heptosyl-heptosyl-kdo2-lipidA  (cytoplasm)
   Genes: HPSH112_RS05845 or HPSH112_RS06365

9. LPS heptose kinase I (LPS core synthesis) (HEPK1), EC 2.7.1.166
   ATP + heptosyl-heptosyl-kdo2-lipidA => ADP + H+ + phospho-heptosyl-heptosyl-kdo2-lipidA  (cytoplasm)

10. heptosyltransferase III (LPS core synthesis) (HEPT3), EC 2.4.1.-
   ADP-L-glycero-D-manno-heptose + phospho-heptosyl-heptosyl-kdo2-lipidA => ADP + H+ + heptosyl-phospho-heptosyl-heptosyl-kdo2-lipidA  (cytoplasm)

11. LPS heptose kinase II (LPS core synthesis) (HEPK2), EC 2.7.1.167
   ATP + heptosyl-phospho-heptosyl-heptosyl-kdo2-lipidA => ADP + H+ + phospho-heptosyl-phospho-heptosyl-heptosyl-kdo2-lipidA  (cytoplasm)

12. 3-deoxy-D-manno-octulosonic acid transferase III (LPS core biosynthesis) (MOAT3C), EC 2.4.99.12
   CMP-3-deoxy-D-manno-octulosonate + phospho-heptosyl-phospho-heptosyl-heptosyl-kdo2-lipidA => CMP + H+ + kdo-phospho-heptosyl-phospho-heptosyl-heptosyl-kdo2-lipidA  (cytoplasm)

13. rhamnosyltransferase I (LPS core biosynthesis) (RHAT1), EC 2.4.1.-
   dTDP-L-rhamnose + kdo-phospho-heptosyl-phospho-heptosyl-heptosyl-kdo2-lipidA => dTDP + H+ + inner core oligosaccharide lipid A (E coli)  (cytoplasm)

14. glucosyltransferase I (LPS core synthesis) (GLCTR1), EC 2.4.1.-
   inner core oligosaccharide lipid A (E coli) + UDPglucose => glucosyl-inner core oligosaccharide lipid A + H+ + UDP  (cytoplasm)

15. galactosyltransferase I (LPS core synthesis) (GALT1), EC 2.4.1.-
   glucosyl-inner core oligosaccharide lipid A + UDPglucose => galactosyl-glucosyl-inner core oligosaccharide lipid A + H+ + UDP  (cytoplasm)

16. glucosyltransferase II (LPS core synthesis) (GLCTR2), EC 2.4.1.-
   galactosyl-glucosyl-inner core oligosaccharide lipid A + UDPglucose => glucosyl-galactosyl-glucosyl-inner core oligosaccharide lipid A + H+ + UDP  (cytoplasm)

17. glucosyltransferase III (LPS core synthesis) (GLCTR3), EC 2.4.1.-
   glucosyl-galactosyl-glucosyl-inner core oligosaccharide lipid A + UDPglucose => glucosyl-glucosyl-galactosyl-glucosyl-inner core oligosaccharide lipid A + H+ + UDP  (cytoplasm)

18. heptosyltransferase IV (LPS core synthesis) (HEPT4), EC 2.4.1.56
   ADP-L-glycero-D-manno-heptose + glucosyl-glucosyl-galactosyl-glucosyl-inner core oligosaccharide lipid A => ADP + core oligosaccharide lipid A + H+  (cytoplasm)

19. 3-deoxy-D-manno-octulosonic acid transferase (MOAT), EC 2.4.99.12
   CMP-3-deoxy-D-manno-octulosonate + 2,3,23-Tetrakis(beta-hydroxymyristoyl)-D-glucosaminyl-1,6-beta-D-glucosamine 1,4-bisphosphate => CMP + H+ + KDO-lipid IV(A)  (cytoplasm)

20. 3-Deoxy-D-manno-octulosonate synthase (KDOS), EC 4.1.2.23
   D-Arabinose + Pyruvate => 3-Deoxy-D-manno-2-octulosonate  (cytoplasm)

21. sedoheptulose 7-phosphate isomerase (reversible) (S7PIr), EC 5.3.1.-
   Sedoheptulose 7-phosphate <=> D-Glycero-D-manno-heptose 7-phosphate  (cytoplasm)

22. D-glycero-D-manno-heptose 7-phosphate kinase (GMHEPK), EC 2.7.1.167, 2.7.7.70
   ATP + D-Glycero-D-manno-heptose 7-phosphate => ADP + D-Glycero-D-manno-heptose 1,7-bisphosphate + H+  (cytoplasm)

23. D-glycero-D-manno-heptose 1,7-bisphosphate phosphatase (GMHEPPA), EC 3.1.3.82, 3.1.3.83
   D-Glycero-D-manno-heptose 1,7-bisphosphate + H2O => D-Glycero-D-manno-heptose 1-phosphate + phosphate  (cytoplasm)
   Genes: HPSH112_RS02640

24. D-glycero-D-manno-hepose 1-phosphate adenyltransferase (GMHEPAT), EC 2.7.1.167, 2.7.7.70
   ATP + D-Glycero-D-manno-heptose 1-phosphate + H+ => ADP-D-glycero-D-manno-heptose + Diphosphate  (cytoplasm)

25. ADP-D-glycero-D-manno-heptose epimerase (AGMHE), EC 5.1.3.20
   ADP-D-glycero-D-manno-heptose => ADP-L-glycero-D-manno-heptose  (cytoplasm)
   Genes: HPSH112_RS02645

26. dTDP-4-dehydrorhamnose reductase, reversible (TDPDRRr), EC 1.1.1.133
   dTDP-4-dehydro-6-deoxy-L-mannose(2-) + H+ + NADPH <=> dTDP-L-rhamnose + NADP+  (cytoplasm)

27. UDP-3-O-acetylglucosamine deacetylase (UHGADA), EC 3.5.1.108
   H2O + UDP-3-O-(3-hydroxytetradecanoyl)-N-acetylglucosamine => Acetate + UDP-3-O-(3-hydroxytetradecanoyl)-D-glucosamine  (cytoplasm)
   Genes: WP_000815187.1 or HPSH112_RS02205

28. UDP-3-O-(3-hydroxymyristoyl)glucosamine acyltransferase (U23GAAT), EC 2.3.1.191
   (R)-3-Hydroxytetradecanoyl-[acyl-carrier protein] + UDP-3-O-(3-hydroxytetradecanoyl)-D-glucosamine => acyl carrier protein + H+ + UDP-2,3-bis(3-hydroxytetradecanoyl)glucosamine  (cytoplasm)
   Genes: HPSH112_RS00960

29. Lipid A disaccaride synthase (LPADSS), EC 2.4.1.182
   2,3-Bis(3-hydroxytetradecanoyl)-beta-D-glucosaminyl 1-phosphate + UDP-2,3-bis(3-hydroxytetradecanoyl)glucosamine => H+ + Lipid A Disaccharide + UDP  (cytoplasm)
   Genes: HPSH112_RS02605 or WP_001142281.1

30. Tetraacyldisaccharide 4kinase (TDSK), EC 2.7.1.130
   ATP + Lipid A Disaccharide => ADP + H+ + 2,3,23-Tetrakis(beta-hydroxymyristoyl)-D-glucosaminyl-1,6-beta-D-glucosamine 1,4-bisphosphate  (cytoplasm)
   Genes: HPSH112_RS01885 or WP_000833938.1

31. UDP-sugar hydrolase (USHD), EC 3.6.1.45
   H2O + UDP-2,3-bis(3-hydroxytetradecanoyl)glucosamine => 2 H+ + 2,3-Bis(3-hydroxytetradecanoyl)-beta-D-glucosaminyl 1-phosphate + UMP  (cytoplasm)

Genes: HPSH112_RS02645, HPSH112_RS01650, HPSH112_RS02640, HPSH112_RS01645, WP_000684655.1, HPSH112_RS05845, HPSH112_RS06365, HPSH112_RS01400, WP_000584031.1, WP_000656910.1, HPSH112_RS01115, WP_000593764.1, HPSH112_RS07960, HPSH112_RS00015, HPSH112_RS02605, WP_001142281.1, HPSH112_RS01885, WP_000833938.1, HPSH112_RS00960, WP_000815187.1, HPSH112_RS02205